One subsystem of Gut microbiome atlas model msp_0331, a genome-scale metabolic model of Oscillibacter sp. KLE 1728 & KLE 1745 & sp. PEA192 / Oscillospiraceae VE202-24 (metagenomic species pangenome msp_0331): 5 reactions.
The model file names no subsystems; reactions are grouped by the subsystem or pathway that their identifiers have in BiGG, VMH, KEGG or MetaCyc, so a group may be only a fragment of its pathway.

1. myo-Inositol 1-phosphate phosphahydrolase, EC 3.1.3.25
   H2O + Inositol 1-phosphate → Phosphate + H+ + L-Inositol  (cytosol)

2. myo-Inositol 4-phosphate phosphahydrolase, EC 3.1.3.25
   H2O + Inositol 4-phosphate → Phosphate + H+ + L-Inositol  (cytosol)

3. 2,4,6/3,5-Pentahydroxycyclohexanone hydro-lyase, EC 4.2.1.44
   2-Inosose → H2O + DKDI  (cytosol)

4. rxn12147, EC 3.7.1.-, 3.7.1.22
   H2O + DKDI → H+ + 5-Deoxy glucuronic acid  (cytosol)

5. rxn12146, EC 5.3.1.-
   5-Deoxy glucuronic acid ⇌ DKH  (cytosol)

Subsystem: Inositol phosphate metabolism